Aliivibrio_sp_A11_bc57_testmultiplegenomes (TheMEMOLab/SalmonMicrobialGenomeAtlas_SMGA): superpathway of chorismate metabolism
Organism: an organism or community that the file does not name
5 reactions and 4 genes.
The model file names no subsystems; reactions are grouped by the subsystem or pathway that their identifiers have in BiGG, VMH, KEGG or MetaCyc, so a group may be only a fragment of its pathway.

1. GTP 7 8 8 9 dihydrolase, EC 3.5.4.16
   H2O + GTP → H+ + Formate + 2-Amino-4-hydroxy-6-(erythro-1,2,3-trihydroxypropyl)dihydropteridine triphosphate  (cytosol)
   Genes: Aliivibrio_sp._A11_bc57__testmultiplegenomes.RAST.CDS.414

2. 1 4 dihydroxy 2 naphthoate octaprenyltransferase, EC 2.5.1.74
   1,4-Dihydroxy-2-naphthoate + All-trans-Octaprenyl diphosphate → Diphosphate + CO2 + 2-Demethylmenaquinol 8  (cytosol)
   Genes: Aliivibrio_sp._A11_bc57__testmultiplegenomes.RAST.CDS.2061

3. ADOMET DMK METHYLTRANSFER RXNc, EC 2.1.1.163
   S-Adenosyl-L-methionine + 2-Demethylmenaquinol 8 ⇌ H+ + S-Adenosyl-L-homocysteine + Menaquinol 8  (cytosol)
   Genes: Aliivibrio_sp._A11_bc57__testmultiplegenomes.RAST.CDS.2215

4. 5 demethylubiquinone 8 methyltransferase, EC 2.1.1.64
   S-Adenosyl-L-methionine + 2-Octaprenyl-3-methyl-5-hydroxy-6-methoxy-1,4-benzoquinol ⇌ H+ + S-Adenosyl-L-homocysteine + Ubiquinol-8  (cytosol)
   Genes: Aliivibrio_sp._A11_bc57__testmultiplegenomes.RAST.CDS.994

5. 2 OCTAPRENYL METHOXY BENZOQ METH RXNc, EC 2.1.1.201
   S-Adenosyl-L-methionine + 2-Octaprenyl-6-methoxy-1,4-benzoquinol ⇌ H+ + S-Adenosyl-L-homocysteine + 2-Octaprenyl-3-methyl-6-methoxy- 1,4-benzoquinol  (cytosol)
   Genes: Aliivibrio_sp._A11_bc57__testmultiplegenomes.RAST.CDS.2215